One carbon pool by folate in [Ruminococcus] sp. 2789STDY5608794 & sp. 2789STDY5834890 / Firmicutes bacterium CAG:56 (metagenomic species pangenome msp_0164)
Subsystem of Gut microbiome atlas model msp_0164, a genome-scale metabolic model of [Ruminococcus] sp. 2789STDY5608794 & sp. 2789STDY5834890 / Firmicutes bacterium CAG:56 (metagenomic species pangenome msp_0164). It holds 17 reactions.
The model file names no subsystems; reactions are grouped by the subsystem or pathway that their identifiers have in BiGG, VMH, KEGG or MetaCyc, so a group may be only a fragment of its pathway.

1. 5,6,7,8-Tetrahydrofolate:NAD+ oxidoreductase (rxn00684), EC 1.5.1.3
   NADH + H+ + Dihydrofolate => NAD + Tetrahydrofolate  (cytosol)

2. Formate:tetrahydrofolate ligase (ADP-forming) (rxn00690), EC 3.5.4.9, 6.3.4.3
   ATP + Formate + Tetrahydrofolate => ADP + Phosphate + 10-Formyltetrahydrofolate  (cytosol)

3. 5,10-Methenyltetrahydrofolate 5-hydrolase(decyclizing) (rxn01211), EC 3.5.4.9, 6.3.4.3
   H2O + 5-10-Methenyltetrahydrofolate <=> H+ + 10-Formyltetrahydrofolate  (cytosol)

4. 10-Formyltetrahydrofolate:L-methionyl-tRNA N-formyltransferase (rxn06538), EC 2.1.2.9
   10-Formyltetrahydrofolate + L-Methionyl-tRNA => H+ + Tetrahydrofolate + N-Formylmethionyl-tRNA  (cytosol)

5. dihydrofolate reductase (rxn12649), EC 1.5.1.3
   2 NADP + Tetrahydrofolate => 2 NADPH + 2 H+ + Folate  (cytosol)

6. 5,6,7,8-Tetrahydrofolate:NAD+ oxidoreductase (rxn14120), EC 1.5.1.3
   2 NAD + Tetrahydrofolate <=> 2 NADH + 2 H+ + Folate  (cytosol)

7. 5,6,7,8-Tetrahydrofolate:NADP+ oxidoreductase (rxn00686), EC 1.5.1.3
   NADPH + H+ + Dihydrofolate => NADP + Tetrahydrofolate  (cytosol)

8. 5,10-methylenetetrahydrofolate:NADP+ oxidoreductase (rxn00907), EC 1.5.1.5
   NADP + 5-10-Methylenetetrahydrofolate <=> NADPH + 5-10-Methenyltetrahydrofolate  (cytosol)

9. S-Aminomethyldihydrolipoylprotein:(6S)-tetrahydrofolate (rxn01652), EC 2.1.2.10
   H2O + 5-10-Methenyltetrahydrofolate <=> H+ + 5-Formyltetrahydrofolate  (cytosol)

10. 5-Formyltetrahydrofolate cyclo-ligase (ADP-forming) (rxn01653), EC 6.3.3.2
   ATP + 5-Formyltetrahydrofolate => ADP + Phosphate + 5-10-Methenyltetrahydrofolate  (cytosol)

11. rxn03005, EC 2.1.2.2
   H2O + 5-10-Methenyltetrahydrofolate + GAR => 2 H+ + Tetrahydrofolate + N-Formyl-GAR  (cytosol)

12. 5-Formyltetrahydrofolate:L-glutamate N-formiminotransferase (rxn02283), EC 2.1.2.5
   L-Glutamate + 5-Formyltetrahydrofolate => H+ + Tetrahydrofolate + N-Formyl-L-glutamate  (cytosol)

13. 5-methyltetrahydrofolate:NADP+ oxidoreductase (rxn00910), EC 1.5.1.20, 1.7.99.5
   NADPH + H+ + 5-10-Methylenetetrahydrofolate => NADP + 5-Methyltetrahydrofolate  (cytosol)

14. Dihydrofolate:NAD+ oxidoreductase (rxn01601), EC 1.5.1.3
   NAD + Dihydrofolate => NADH + H+ + Folate  (cytosol)

15. Dihydrofolate:NADP+ oxidoreductase (rxn01602), EC 1.5.1.3
   NADP + Dihydrofolate => NADPH + H+ + Folate  (cytosol)

16. 5-Formiminotetrahydrofolate ammonia-lyase (cyclizing) (rxn01654), EC 4.3.1.4
   2 H+ + 5-Formiminotetrahydrofolate => NH3 + 5-10-Methenyltetrahydrofolate  (cytosol)

17. 5-methyltetrahydrofolate:NAD+ oxidoreductase (rxn04954), EC 1.5.1.20
   NADH + H+ + 5-10-Methylenetetrahydrofolate => NAD + 5-Methyltetrahydrofolate  (cytosol)